AGORA2 Streptococcus sanguinis SK1056: Vitamin B6 metabolism
Organism: Streptococcus sanguinis SK1056
9 reactions and 10 genes.

reaction | equation | compartment | EC | gene rule | PMID
E4PD: Erythrose 4-phosphate dehydrogenase | D-Erythrose 4-phosphate + H2O + NAD+ ⇌ 4-Phospho-D-erythronate + 2 H+ + NADH | cytosol | 1.2.1.72 | 888820.3.1558.peg | -
PERD: Erythronate 4-phosphate (4per) dehydrogenase | 4-Phospho-D-erythronate + NAD+ ⇌ H+ + NADH + 2-Oxo-3-hydroxy-4-phosphobutanoate | cytosol | 1.1.1.290 | 888820.3.112_4.peg | -
OHPBAT: O-Phospho-4-hydroxy-L-threonine:2-oxoglutarate aminotransferase | L-glutamate + 2-Oxo-3-hydroxy-4-phosphobutanoate ⇌ 2-Oxoglutarate + O-Phospho-4-hydroxy-L-threonine | cytosol | 2.6.1.52 | 888820.3.111.peg | -
4HTHRS: 4-Hydroxy-L-threonine synthase | H2O + O-Phospho-4-hydroxy-L-threonine → 4-Hydroxy-L-threonine + phosphate | cytosol | 4.2.3.1 | HMPREF9393_RS08480 or WP_002922710.1 | -
PYDAMK: Pyridoxamine Kinase | ATP + Pyridoxamine → ADP + H+ + Pyridoxamine 5-phosphate | cytosol | 2.7.1.35 | HMPREF9393_RS02065 or (HMPREF9393_RS03880 or WP_002921445.1) | -
PYAM5POr: Pyridoxamine 5-Phosphate Oxidase | H2O + O2 + Pyridoxamine 5-phosphate → Hydrogen peroxide + Ammonium + Pyridoxal 5-phosphate | cytosol | 1.4.3.5 | WP_042763045.1 | -
PYDXK: Pyridoxal Kinase | ATP + Pyridoxal → ADP + H+ + Pyridoxal 5-phosphate | cytosol | 2.7.1.35 | 888820.3.416_11.peg | -
PYDXNK: Pyridoxine Kinase | ATP + Pyridoxine → ADP + H+ + Pyridoxine 5-phosphate | cytosol | 2.7.1.35 | HMPREF9393_RS02065 or (WP_002921445.1 or HMPREF9393_RS03880) | -
PDX5PO2: pyridoxine 5-phosphate oxidase (anaerboic | NAD+ + Pyridoxine 5-phosphate → H+ + NADH + Pyridoxal 5-phosphate | cytosol | 1.4.3.5 | - | -

Genes: HMPREF9393_RS08480, WP_002922710.1, 888820.3.1558.peg, 888820.3.111.peg, 888820.3.112_4.peg, WP_042763045.1, HMPREF9393_RS02065, HMPREF9393_RS03880, WP_002921445.1, 888820.3.416_11.peg